Organism: Saccharomyces cerevisiae
Category: Metabolic

Summary
The biosynthesis of cardiolipin (CL) begins in the endoplasmic reticulum. Glycerone phosphate interacts with an NADPH resulting in the release of NADP and glycerol 3-phosphate. Glycerol 3-phosphate reacts with glycerol-3-phosphate O-acyltransferase resulting in the release of 1-acyl-sn-glycerol 3-phosphate (lysophosphatidic acid or LysoPA). The resulting compound reacts with an acyl-CoA via lysophosphatidate acyltransferase, resulting in the release of a phosphatidic acid (PA or 1,2-diacyl-sn-glycerol 3-phosphate). Phosphatidic acid is transported to the mitochondrial outer membrane. Once in, it gets transported into the mitochondrial inner membrane. The phosphatidic acid reacts with cytidine triphosphate through a phosphatidate cytidyltransferase resulting in the release of a CDP-diacylglycerol (CDP-DG). The resulting compound reacts with a glycerol 3-phosphate through a CDP-diacylglycerol-glycerol-3-phosphate 3-phosphatidyltransferase resulting in the release of cytidine monophosphate and phosphatidylglycerophosphate (PGP). PGP reacts with phosphatidylglycerophosphatase GEP4 resulting in the release of phosphatidylglycerol (PG). PG reacts with a CDP-DG through a cardiolipin synthase resulting in the release of CL and cytidine monophosphate. Cardiolipin remodelling begins with the removal of an acyl chain to form 1-monolysocardiolipin (1-MLCL) via the lipase Cld1p. This is followed by the enzyme Taz1p transferring an acyl chain from a phospholipid (e.g. phosphatidylcholine) to reform cardiolipin.

Reactions and transport
1. Hydrogen Ion + Glycerone phosphate + NADPH => NADP + Glycerol 3-phosphate
2. (2E)-Hexadecenoyl-CoA + Glycerol 3-phosphate => Coenzyme A + 1-palmitoylglycerol 3-phosphate; catalyst: Glycerol-3-phosphate O-acyltransferase (GPT2, SCT1)
3. Palmityl-CoA + 1-palmitoylglycerol 3-phosphate => Coenzyme A + PA(15:0/15:1(11Z)); catalyst: oleoyl-CoA: lysophosphatidate acyltransferase (LOA1, ALE1, TGL4, SLC1, TGL5)
4. Transport: PA(15:0/15:1(11Z)) [Mitochondrial Outer Membrane] => PA(15:0/15:1(11Z)) [Inner Membrane]; transporter: Ups1/Mdm35p heterodimer (UPS1, MDM35)
5. Transport: PA(15:0/15:1(11Z)) [Endoplasmic Reticulum] => PA(15:0/15:1(11Z)) [Mitochondrial Outer Membrane]; transporter: ERMES COMPLEX (MMM1, MDM12, MDM10, MDM34)
6. PA(15:0/15:1(11Z)) + Cytidine triphosphate + Hydrogen Ion => CDP-DG(15:0/15:1(11Z)) + Pyrophosphate; catalyst: Phosphatidate cytidylyltransferase (CDS1, TAM41); EC 2.7.7.41
7. CDP-DG(15:0/15:1(11Z)) + Glycerol 3-phosphate => Cytidine monophosphate + Hydrogen Ion + PGP(15:0/15:1(11Z)); catalyst: CDP-diacylglycerol--glycerol-3-phosphate 3-phosphatidyltransferase (PGS1); EC 2.7.8.5
8. Water + PGP(15:0/15:1(11Z)) => PG(15:0/15:1(11Z)) + Phosphate; catalyst: Phosphatidylglycerophosphatase GEP4, mitochondrial (GEP4); EC 3.1.3.27
9. PG(15:0/15:1(11Z)) + CDP-DG(16:1(9Z)/24:1(11Z)) => Cytidine monophosphate + Hydrogen Ion + CL(15:0/15:1(11Z)/16:1(9Z)/24:1(11Z)); catalyst: Cardiolipin synthase (CMP-forming) (CRD1); EC 2.7.8.41
10. CL(15:0/15:1(11Z)/16:1(9Z)/24:1(11Z)) => CL(15:0/15:1(11Z)/16:1(9Z)/24:1(11Z)) (the change is not specified)
11. CL(15:0/15:1(11Z)/16:1(9Z)/24:1(11Z)) => 1-MLCL(0:0/16:0/16:0/16:0); catalyst: lipase Cldp1 (CENPK1137D_3078)
12. 1-MLCL(0:0/16:0/16:0/16:0) => 2-MLCL(16:0/16:0/16:0/0:0)
13. 2-MLCL(16:0/16:0/16:0/0:0) => 2-MLCL(16:0/16:0/16:0/0:0) (the change is not specified)
14. 2-MLCL(16:0/16:0/16:0/0:0) => CL(15:0/15:1(11Z)/16:1(9Z)/24:1(11Z)); catalyst: transacylase Taz1p (CENPK1137D_1833)

Proteins
Glycerol-3-phosphate O-acyltransferase 2 (GPT2, P36148); Glycerol-3-phosphate O-acyltransferase 1 (SCT1, P32784); acyl-CoA:lyso-phospholipid acyltransferase (ALE1, Q08548); Probable 1-acyl-sn-glycerol-3-phosphate acyltransferase (SLC1, P33333); Lipase 4 (TGL4, P36165); Lysophosphatidic acid:oleoyl-CoA acyltransferase 1 (LOA1, Q06508); Lipase 5 (TGL5, Q12043); CDP-diacylglycerol--glycerol-3-phosphate 3-phosphatidyltransferase (PGS1, P25578); Phosphatidate cytidylyltransferase, mitochondrial (TAM41, P53230); Phosphatidylglycerophosphatase GEP4, mitochondrial (GEP4, P38812); Protein UPS1, mitochondrial (UPS1, Q05776); Mitochondrial distribution and morphology protein 34 (MDM34, P53083); Phosphatidate cytidylyltransferase (CDS1, P38221); Mitochondrial distribution and morphology protein 35 (MDM35, O60200); Maintenance of mitochondrial morphology protein 1 (MMM1, P41800); Mitochondrial distribution and morphology protein 10 (MDM10, P18409); Mitochondrial distribution and morphology protein 12 (MDM12, Q92328); Cardiolipin synthase (CMP-forming) (CRD1, Q07560); lipase Cldp1 (CENPK1137D_3078, N1P9W4); transacylase Taz1p (CENPK1137D_1833, N1NWI7)

Metabolites
(2E)-Hexadecenoyl-CoA; 1-MLCL(0:0/16:0/16:0/16:0); 1-palmitoylglycerol 3-phosphate; 2-MLCL(16:0/16:0/16:0/0:0); CDP-DG(15:0/15:1(11Z)); CDP-DG(16:1(9Z)/24:1(11Z)); CL(15:0/15:1(11Z)/16:1(9Z)/24:1(11Z)); Coenzyme A; Cytidine monophosphate; Cytidine triphosphate; Glycerol 3-phosphate; Glycerone phosphate; Hydrogen Ion; NADP; NADPH; PA(15:0/15:1(11Z)); PG(15:0/15:1(11Z)); PGP(15:0/15:1(11Z)); Palmityl-CoA; Phosphate; Pyrophosphate; Water

Pathway: Cardiolipin Biosynthesis CL(15:0/15:1(11Z)/16:1(9Z)/24:1(11Z)) (SMP0010700, PW011558)